AGORA2 Enterococcus faecalis B4163: Glycerophospholipid metabolism
Organism: Enterococcus faecalis B4163
155 reactions and 21 genes.

reaction | equation | compartment | EC | gene rule | PMID
14-methyl-hexa-decanoyl-ACP[acyl-carrier-protein] transferase | 14-methyl-hexa-decanoyl-ACP + CoA <=> acyl carrier protein + fa12coa,Anteiso-C17:0 CoA Anteisoheptadecanoyl-CoA | cytosol | 2.3.1.180 | SQA_RS18430 | -
2-methylbutanoyl-CoA[acyl-carrier-protein] transferase | 2-methylbutanoyl-CoA(4-) + acyl carrier protein <=> 2-methylbutanoyl-ACP,2-methylbutyryl-ACP + CoA | cytosol | 2.3.1.180 | SQA_RS18430 | -
12-methyl-tetra-decanoyl-ACP[acyl-carrier-protein] transferase | 12-methyl-tetra-decanoyl-ACP + CoA <=> acyl carrier protein + fa4coa,Anteiso-C15:0 CoA Anteisopentadecanoyl-CoA | cytosol | 2.3.1.180 | SQA_RS18430 | -
2-methylpropionyl-CoA[acyl-carrier-protein] transferase | acyl carrier protein + isobutyryl-CoA(4-) <=> 2-methylpropionyl-ACP,isobutyryl-ACP + CoA | cytosol | 2.3.1.180 | SQA_RS18430 | -
14-methyl-pentadecanoyl-ACP[acyl-carrier-protein] transferase | 14-methyl-pentadecanoyl-ACP + CoA <=> acyl carrier protein + fa6coa,Iso-C16:0 CoA Isohexadecanoyl-CoA | cytosol | 2.3.1.180 | SQA_RS18430 | -
15-methyl-hexa-decanoyl-ACP[acyl-carrier-protein] transferase | 15-methyl-hexa-decanoyl-ACP + CoA <=> acyl carrier protein + fa11coa, Iso-C17:0 CoA Isoheptadecanoyl-CoA | cytosol | 2.3.1.180 | SQA_RS18430 | -
13-methyl-tetra-decanoyl-ACP[acyl-carrier-protein] transferase | 13-methyl-tetra-decanoyl-ACP + CoA <=> acyl carrier protein + fa3coa,Iso-C15:0 CoA Isopentadecanoyl-CoA | cytosol | 2.3.1.180 | SQA_RS18430 | -
12-methyl-tridecanoyl-ACP[acyl-carrier-protein] transferase | 12-methyl-tridecanoyl-ACP + CoA <=> acyl carrier protein + fa1coa,Iso-C14:0 CoA Isotetradecanoyl-CoA | cytosol | 2.3.1.180 | SQA_RS18430 | -
3-methylbutanoyl-CoA[acyl-carrier-protein] transferase | acyl carrier protein + Isovaleryl-CoA <=> 3-methylbutanoyl-ACP,isovaleryl-ACP + CoA | cytosol | 2.3.1.180 | SQA_RS18430 | -
hexadecanoyl-ACP[acyl-carrier-protein] transferase | CoA + Palmitoyl-ACP (n-C16:0ACP) <=> acyl carrier protein + Palmitoyl-CoA (n-C16:0CoA) | cytosol | 2.3.1.180 | SQA_RS18430 | -
stearyl-ACP[acyl-carrier-protein] transferase | CoA + Octadecanoyl-ACP (n-C18:0ACP) <=> acyl carrier protein + Stearoyl-CoA (n-C18:0CoA) | cytosol | 2.3.1.180 | SQA_RS18430 | -
tetradecanoyl-ACP[acyl-carrier-protein] transferase | CoA + Myristoyl-ACP (n-C14:0ACP) <=> acyl carrier protein + Tetradecanoyl-CoA (n-C14:0CoA) | cytosol | 2.3.1.180 | SQA_RS18430 | -
myristoyl-1-acylglycerol-3-phosphate O-acyltransferase | 1-tetradecanoyl-sn-glycerol 3-phosphate + Tetradecanoyl-CoA (n-C14:0CoA) => CoA + 1,2-ditetradecanoyl-sn-glycerol 3-phosphate | cytosol | 2.3.1.51 | SQA_RS17535 | -
CDP-diacylglycerol synthetase (n-C14:0) | CTP + H+ + 1,2-ditetradecanoyl-sn-glycerol 3-phosphate => CDP-1,2-ditetradecanoylglycerol + Diphosphate | cytosol | 2.7.7.41 | SQA_RS16780 | -
Phosphatidylglycerol synthase (n-C14:0) | CDP-1,2-ditetradecanoylglycerol + Glycerol 3-phosphate => CMP + H+ + Phosphatidylglycerophosphate (ditetradecanoyl, n-C14:0) | cytosol | 2.7.8.5 | SQA_RS05075 | -
stearoyl-1-acylglycerol-3-phosphate O-acyltransferase | 1-octadecanoyl-sn-glycerol 3-phosphate + Stearoyl-CoA (n-C18:0CoA) => CoA + 1,2-dioctadecanoyl-sn-glycerol 3-phosphate | cytosol | 2.3.1.51 | SQA_RS17535 | -
CDP-diacylglycerol synthetase (n-C18:0) | CTP + H+ + 1,2-dioctadecanoyl-sn-glycerol 3-phosphate => CDP-1,2-dioctadecanoylglycerol + Diphosphate | cytosol | 2.7.7.41 | SQA_RS16780 | -
Phosphatidylglycerol synthase (n-C18:0) | CDP-1,2-dioctadecanoylglycerol + Glycerol 3-phosphate => CMP + H+ + Phosphatidylglycerophosphate (dioctadecanoyl, n-C18:0) | cytosol | 2.7.8.5 | SQA_RS05075 | -
phosphatidylglycerol phosphate phosphatase (n-C18:0) | H2O + Phosphatidylglycerophosphate (dioctadecanoyl, n-C18:0) => Phosphatidylglycerol (dioctadecanoyl, n-C18:0) + phosphate | cytosol | 3.1.3.27 | - | -
stearoyl-cardiolipin synthase | 2 Phosphatidylglycerol (dioctadecanoyl, n-C18:0) <=> cardiolipin (tetraoctadecanoyl, n-C18:0) + Glycerol | cytosol | 2.7.8.- | SQA_RS08015 or SQA_RS12810 | -
myristoyl-cardiolipin synthase | 2 Phosphatidylglycerol (ditetradecanoyl, n-C14:0) <=> cardiolipin (tetratetradecanoyl, n-C14:0) + Glycerol | cytosol | 2.7.8.- | SQA_RS12810 or SQA_RS08015 | -
palmitoyl-cardiolipin synthase | 2 Phosphatidylglycerol (dihexadecanoyl, n-C16:0) <=> cardiolipin (tetrahexadecanoyl, n-C16:0) + Glycerol | cytosol | 2.7.8.- | SQA_RS08015 or SQA_RS12810 | -
anteisopentadecanoyl-cardiolipin synthase | 2 Phosphatidylglycerol (12-methyl-tetradecanoyl, anteiso-C15) <=> cardiolipin (12-methyl-tetradecanoyl, anteiso-C15) + Glycerol | cytosol | 2.7.8.- | SQA_RS12810 or SQA_RS08015 | -
anteisoheptadecanoyl-cardiolipin synthase | 2 Phosphatidylglycerol (14-methyl-hexadecanoyl, anteiso-C17) <=> cardiolipin (14-methyl-hexadecanoyl, anteiso-C17) + Glycerol | cytosol | 2.7.8.- | SQA_RS12810 or SQA_RS08015 | -
isotetradecanoyl-cardiolipin synthase | 2 Phosphatidylglycerol (12-methyltridecanoyl, iso-C14) <=> cardiolipin (12-methyl-tridecanoyl, iso-C14) + Glycerol | cytosol | 2.7.8.- | SQA_RS08015 or SQA_RS12810 | -
isopentadecanoyl-cardiolipin synthase | 2 Phosphatidylglycerol (13-methyltetradecanoyl, iso-C15) <=> cardiolipin (13-methyl-tetradecanoyl, iso-C15) + Glycerol | cytosol | 2.7.8.- | SQA_RS08015 or SQA_RS12810 | -
isohexadecanoyl-cardiolipin synthase | 2 Phosphatidylglycerol (14-methylpentadecanoyl, iso-C16) <=> cardiolipin (14-methyl-pentadecanoyl, iso-C16) + Glycerol | cytosol | 2.7.8.- | SQA_RS12810 or SQA_RS08015 | -
isoheptadecanoyl-cardiolipin synthase | 2 Phosphatidylglycerol (15-methyl-hexadecanoyl, iso-C17) <=> cardiolipin (15-methyl-hexadecanoyl, iso-C17) + Glycerol | cytosol | 2.7.8.- | SQA_RS08015 or SQA_RS12810 | -
Glycerol dehydrogenase | Glycerol + NAD+ => glycerone + H+ + NADH | cytosol | 1.1.1.6 | SQA_RS05050 or SQA_RS09250 or SQA_RS11615 | -
Glycerol Kinase | ATP + Glycerol => ADP + Glycerol 3-phosphate + H+ | cytosol | 2.7.1.30 | SQA_RS14315 | -
glycerol-3-phosphate acyltransferase (C12:0) | Dodecanoyl-ACP (n-C12:0ACP) + Glycerol 3-phosphate => 1-acyl-sn-glycerol 3-phosphate(2-) + acyl carrier protein | cytosol | 2.3.1.15 | SQA_RS04915 and SQA_RS12965 | -
1-tetradecanoyl-sn-glycerol 3-phosphate O-acyltransferase (n-C12:0) | 1-acyl-sn-glycerol 3-phosphate(2-) + Dodecanoyl-ACP (n-C12:0ACP) => acyl carrier protein + 1,2-didodecanoyl-sn-glycerol 3-phosphate | cytosol | 2.3.1.51 | SQA_RS17535 | -
CDP-diacylglycerol synthetase (n-C12:0) | CTP + H+ + 1,2-didodecanoyl-sn-glycerol 3-phosphate => CDP-1,2-didodecanoylglycerol + Diphosphate | cytosol | 2.7.7.41 | SQA_RS16780 | -
Phosphatidylglycerol synthase (n-C12:0) | CDP-1,2-didodecanoylglycerol + Glycerol 3-phosphate => CMP + H+ + Phosphatidylglycerophosphate (didodecanoyl, n-C12:0) | cytosol | 2.7.8.5 | SQA_RS05075 | -
Lysophospholipase L1 (2-acylglycerophosphotidate, n-C12:0) | 1-acyl-sn-glycerol 3-phosphate(2-) + H2O => laurate + Glycerol 3-phosphate + H+ | cytosol | 3.1.1.5 | SQA_RS06390 | -
glycerol-3-phosphate acyltransferase (C14:0) | Glycerol 3-phosphate + Myristoyl-ACP (n-C14:0ACP) => 1-tetradecanoyl-sn-glycerol 3-phosphate + acyl carrier protein | cytosol | 2.3.1.15 | SQA_RS04915 and SQA_RS12965 | -
1-tetradecanoyl-sn-glycerol 3-phosphate O-acyltransferase (n-C14:0) | 1-tetradecanoyl-sn-glycerol 3-phosphate + Myristoyl-ACP (n-C14:0ACP) => acyl carrier protein + 1,2-ditetradecanoyl-sn-glycerol 3-phosphate | cytosol | 2.3.1.51 | SQA_RS17535 | -
Lysophospholipase L1 (2-acylglycerophosphotidate, n-C14:0) | 1-tetradecanoyl-sn-glycerol 3-phosphate + H2O => Glycerol 3-phosphate + H+ + tetradecanoate (n-C14:0) | cytosol | 3.1.1.5 | SQA_RS06390 | -
glycerol-3-phosphate acyltransferase (C14:1) | Glycerol 3-phosphate + cis-tetradec-7-enoyl-[acyl-carrier protein] (n-C14:1) => 1-tetradec-7-enoyl-sn-glycerol 3-phosphate + acyl carrier protein | cytosol | 2.3.1.15 | SQA_RS04915 and SQA_RS12965 | -
1-tetradec-7-enoyl-sn-glycerol 3-phosphate O-acyltransferase (n-C14:1) | 1-tetradec-7-enoyl-sn-glycerol 3-phosphate + cis-tetradec-7-enoyl-[acyl-carrier protein] (n-C14:1) => acyl carrier protein + 1,2-ditetradec-7-enoyl-sn-glycerol 3-phosphate | cytosol | 2.3.1.51 | SQA_RS17535 | -
CDP-diacylglycerol synthetase (n-C14:1) | CTP + H+ + 1,2-ditetradec-7-enoyl-sn-glycerol 3-phosphate => CDP-1,2-ditetradec-7-enoylglycerol + Diphosphate | cytosol | 2.7.7.41 | SQA_RS16780 | -
Phosphatidylglycerol synthase (n-C14:1) | CDP-1,2-ditetradec-7-enoylglycerol + Glycerol 3-phosphate => CMP + H+ + Phosphatidylglycerophosphate (ditetradec-7-enoyl, n-C14:1) | cytosol | 2.7.8.5 | SQA_RS05075 | -
Lysophospholipase L1 (2-acylglycerophosphotidate, n-C14:1) | 1-tetradec-7-enoyl-sn-glycerol 3-phosphate + H2O => Glycerol 3-phosphate + H+ + tetradecenoate (n-C14:1) | cytosol | 3.1.1.5 | SQA_RS06390 | -
glycerol-3-phosphate acyltransferase (C16:0) | Glycerol 3-phosphate + Palmitoyl-ACP (n-C16:0ACP) => 1-hexadecanoyl-sn-glycerol 3-phosphate + acyl carrier protein | cytosol | 2.3.1.15 | SQA_RS12965 and SQA_RS04915 | -
palmitoyl-1-acylglycerol-3-phosphate O-acyltransferase | 1-hexadecanoyl-sn-glycerol 3-phosphate + Palmitoyl-CoA (n-C16:0CoA) => CoA + 1,2-dihexadecanoyl-sn-glycerol 3-phosphate | cytosol | 2.3.1.51 | SQA_RS17535 | -
CDP-diacylglycerol synthetase (n-C16:0) | CTP + H+ + 1,2-dihexadecanoyl-sn-glycerol 3-phosphate => CDP-1,2-dihexadecanoylglycerol + Diphosphate | cytosol | 2.7.7.41 | SQA_RS16780 | -
Phosphatidylglycerol synthase (n-C16:0) | CDP-1,2-dihexadecanoylglycerol + Glycerol 3-phosphate => CMP + H+ + Phosphatidylglycerophosphate (dihexadecanoyl, n-C16:0) | cytosol | 2.7.8.5 | SQA_RS05075 | -
1-hexadecanoyl-sn-glycerol 3-phosphate O-acyltransferase (n-C16:0) | 1-hexadecanoyl-sn-glycerol 3-phosphate + Palmitoyl-ACP (n-C16:0ACP) => acyl carrier protein + 1,2-dihexadecanoyl-sn-glycerol 3-phosphate | cytosol | 2.3.1.51 | SQA_RS17535 | -
Lysophospholipase L1 (2-acylglycerophosphotidate, n-C16:0) | 1-hexadecanoyl-sn-glycerol 3-phosphate + H2O => Glycerol 3-phosphate + H+ + Hexadecanoate (n-C16:0) | cytosol | 3.1.1.5 | SQA_RS06390 | -
glycerol-3-phosphate acyltransferase (C16:1) | Glycerol 3-phosphate + cis-hexadec-9-enoyl-[acyl-carrier protein] (n-C16:1) => 1-hexadec-9-enoyl-sn-glycerol 3-phosphate + acyl carrier protein | cytosol | 2.3.1.15 | SQA_RS12965 and SQA_RS04915 | -
1-hexadec-7-enoyl-sn-glycerol 3-phosphate O-acyltransferase (n-C16:1) | 1-hexadec-9-enoyl-sn-glycerol 3-phosphate + cis-hexadec-9-enoyl-[acyl-carrier protein] (n-C16:1) => acyl carrier protein + 1,2-dihexadec-9-enoyl-sn-glycerol 3-phosphate | cytosol | 2.3.1.51 | SQA_RS17535 | -
CDP-diacylglycerol synthetase (n-C16:1) | CTP + H+ + 1,2-dihexadec-9-enoyl-sn-glycerol 3-phosphate => CDP-1,2-dihexadec-9-enoylglycerol + Diphosphate | cytosol | 2.7.7.41 | SQA_RS16780 | -
Phosphatidylglycerol synthase (n-C16:1) | CDP-1,2-dihexadec-9-enoylglycerol + Glycerol 3-phosphate => CMP + H+ + Phosphatidylglycerophosphate (dihexadec-9-enoyl, n-C16:1) | cytosol | 2.7.8.5 | SQA_RS05075 | -
Lysophospholipase L1 (2-acylglycerophosphotidate, n-C16:1) | 1-hexadec-9-enoyl-sn-glycerol 3-phosphate + H2O => Glycerol 3-phosphate + H+ + Hexadecenoate (n-C16:1) | cytosol | 3.1.1.5 | SQA_RS06390 | -
glycerol-3-phosphate acyltransferase (C18:0) | Glycerol 3-phosphate + Octadecanoyl-ACP (n-C18:0ACP) => 1-octadecanoyl-sn-glycerol 3-phosphate + acyl carrier protein | cytosol | 2.3.1.15 | SQA_RS04915 and SQA_RS12965 | -
1-octadecanoyl-sn-glycerol 3-phosphate O-acyltransferase (n-C18:0) | 1-octadecanoyl-sn-glycerol 3-phosphate + Octadecanoyl-ACP (n-C18:0ACP) => acyl carrier protein + 1,2-dioctadecanoyl-sn-glycerol 3-phosphate | cytosol | 2.3.1.51 | SQA_RS17535 | -
Phosphatidate phosphatase (n-C18:0) | H2O + 1,2-dioctadecanoyl-sn-glycerol 3-phosphate => 1,2-Diacyl-sn-glycerol (dioctadecanoyl, n-C18:0) + phosphate | cytosol | 3.1.3.4 | - | -
diacylglycerol kinase (n-C18:0) | 1,2-Diacyl-sn-glycerol (dioctadecanoyl, n-C18:0) + ATP => ADP + H+ + 1,2-dioctadecanoyl-sn-glycerol 3-phosphate | cytosol | 2.7.1.107 | SQA_RS16385 | -
Lysophospholipase L1 (2-acylglycerophosphotidate, n-C18:0) | 1-octadecanoyl-sn-glycerol 3-phosphate + H2O => Glycerol 3-phosphate + H+ + octadecanoate (n-C18:0) | cytosol | 3.1.1.5 | SQA_RS06390 | -
glycerol-3-phosphate acyltransferase (C18:1) | Glycerol 3-phosphate + cis-octadec-11-enoyl-[acyl-carrier protein] (n-C18:1) => 1-octadec-11-enoyl-sn-glycerol 3-phosphate + acyl carrier protein | cytosol | 2.3.1.15 | SQA_RS12965 and SQA_RS04915 | -
1-octadec-7-enoyl-sn-glycerol 3-phosphate O-acyltransferase (n-C18:1) | 1-octadec-11-enoyl-sn-glycerol 3-phosphate + cis-octadec-11-enoyl-[acyl-carrier protein] (n-C18:1) => acyl carrier protein + 1,2-dioctadec-11-enoyl-sn-glycerol 3-phosphate | cytosol | 2.3.1.51 | SQA_RS17535 | -
CDP-diacylglycerol synthetase (n-C18:1) | CTP + H+ + 1,2-dioctadec-11-enoyl-sn-glycerol 3-phosphate => CDP-1,2-dioctadec-11-enoylglycerol + Diphosphate | cytosol | 2.7.7.41 | SQA_RS16780 | -
Phosphatidylglycerol synthase (n-C18:1) | CDP-1,2-dioctadec-11-enoylglycerol + Glycerol 3-phosphate => CMP + H+ + Phosphatidylglycerophosphate (dioctadec-11-enoyl, n-C18:1) | cytosol | 2.7.8.5 | SQA_RS05075 | -
Lysophospholipase L1 (2-acylglycerophosphotidate, n-C18:1) | 1-octadec-11-enoyl-sn-glycerol 3-phosphate + H2O => Glycerol 3-phosphate + H+ + octadecenoate (n-C18:1) | cytosol | 3.1.1.5 | SQA_RS06390 | -
anteisopentadecanoyl-glycerol-3-phosphate O-acyltransferase | fa4coa,Anteiso-C15:0 CoA Anteisopentadecanoyl-CoA + Glycerol 3-phosphate + H+ => 1-anteisopentadecanoyl-sn-glycerol 3-phosphate (12-methyl-tetradecanoyl, anteiso-C15) + CoA | cytosol | 2.3.1.15 | SQA_RS04915 and SQA_RS12965 | -
anteisopentadecanoyl-1-acylglycerol-3-phosphate O-acyltransferase | 1-anteisopentadecanoyl-sn-glycerol 3-phosphate (12-methyl-tetradecanoyl, anteiso-C15) + fa4coa,Anteiso-C15:0 CoA Anteisopentadecanoyl-CoA => CoA + H+ + 1,2-dianteisopentadecanoyl-sn-glycerol 3-phosphate (12-methyl-tetradecanoyl, anteiso-C15) | cytosol | 2.3.1.51 | SQA_RS17535 | -
anteisopentadecanoyl-phosphatidate cytidylyltransferase | CTP + H+ + 1,2-dianteisopentadecanoyl-sn-glycerol 3-phosphate (12-methyl-tetradecanoyl, anteiso-C15) => CDP-1,2-dianteisopentadecanoylglycerol (12-methyl-tetradecanoyl, anteiso-C15) + Diphosphate | cytosol | 2.7.7.41 | SQA_RS16780 | -
anteisopentadecanoyl-CDPdiacylglycerolsn-glycerol-3-phosphate 3-phosphatidyltransferase | CDP-1,2-dianteisopentadecanoylglycerol (12-methyl-tetradecanoyl, anteiso-C15) + Glycerol 3-phosphate => CMP + H+ + Phosphatidylglycerophosphate (12-methyl-tetradecanoyl, anteiso-C15) | cytosol | 2.7.8.5 | SQA_RS05075 | -
anteisoheptadecanoyl-glycerol-3-phosphate O-acyltransferase | fa12coa,Anteiso-C17:0 CoA Anteisoheptadecanoyl-CoA + Glycerol 3-phosphate => 1-anteisoheptadecanoyl-sn-glycerol 3-phosphate (14-methyl-hexadecanoyl, anteiso-C17) + CoA | cytosol | 2.3.1.15 | SQA_RS04915 and SQA_RS12965 | -
anteisoheptadecanoyl-1-acylglycerol-3-phosphate O-acyltransferase | 1-anteisoheptadecanoyl-sn-glycerol 3-phosphate (14-methyl-hexadecanoyl, anteiso-C17) + fa12coa,Anteiso-C17:0 CoA Anteisoheptadecanoyl-CoA => CoA + 1,2-dianteisoheptadecanoyl-sn-glycerol 3-phosphate (14-methyl-hexadecanoyl, anteiso-C17) | cytosol | 2.3.1.51 | SQA_RS17535 | -
anteisoheptadecanoyl-phosphatidate cytidylyltransferase | CTP + H+ + 1,2-dianteisoheptadecanoyl-sn-glycerol 3-phosphate (14-methyl-hexadecanoyl, anteiso-C17) => CDP-1,2-dianteisoheptadecanoylglycerol (14-methyl-hexadecanoyl, anteiso-C17) + Diphosphate | cytosol | 2.7.7.41 | SQA_RS16780 | -
anteisoheptadecanoyl-CDPdiacylglycerolsn-glycerol-3-phosphate 3-phosphatidyltransferase | CDP-1,2-dianteisoheptadecanoylglycerol (14-methyl-hexadecanoyl, anteiso-C17) + Glycerol 3-phosphate => CMP + H+ + Phosphatidylglycerophosphate (14-methyl-hexadecanoyl, anteiso-C17) | cytosol | 2.7.8.5 | SQA_RS05075 | -
anteisoheptadecanoyl-Phosphatidylglycerophosphate phosphohydrolase | H2O + Phosphatidylglycerophosphate (14-methyl-hexadecanoyl, anteiso-C17) => Phosphatidylglycerol (14-methyl-hexadecanoyl, anteiso-C17) + phosphate | cytosol | 3.1.3.27 | - | -
anteisoheptadecanoyl-CDPdiacylglycerol-serine O-phosphatidyltransferase | CDP-1,2-dianteisoheptadecanoylglycerol (14-methyl-hexadecanoyl, anteiso-C17) + L-serine => CMP + H+ + Phosphatidylserine (14-methyl-hexadecanoyl, anteiso-C17) | cytosol | 2.7.8.8 | - | -
anteisoheptadecanoyl-phosphatidylserine decarboxylase | H+ + Phosphatidylserine (14-methyl-hexadecanoyl, anteiso-C17) => CO2 + Phosphatidylethanolamine (14-methyl-hexadecanoyl, anteiso-C17) | cytosol | 4.1.1.65 | - | -
anteisoheptadecanoyl-phosphatidic acid phosphatase | H2O + 1,2-dianteisoheptadecanoyl-sn-glycerol 3-phosphate (14-methyl-hexadecanoyl, anteiso-C17) => 1,2-Dianteisoheptadecanoyl-sn-glycerol + phosphate | cytosol | 3.1.3.4 | - | -
anteisoheptadecanoyl-UDP-glucosyltransferase (monoglucosyl) | 1,2-Dianteisoheptadecanoyl-sn-glycerol + UDPglucose <=> H+ + Monoglucosyl-1,2 dianteisoheptadecanoylglycerol + UDP | cytosol | - | - | -
anteisoheptadecanoyl-UDP-glucosyltransferase (diglucosyl) | Monoglucosyl-1,2 dianteisoheptadecanoylglycerol + UDPglucose <=> Diglucosyl-1,2 dianteisoheptadecanoylglycerol + H+ + UDP | cytosol | - | - | -
anteisoheptadecanoyl-Diacylglycerol kinase | 1,2-Dianteisoheptadecanoyl-sn-glycerol + ATP => ADP + H+ + 1,2-dianteisoheptadecanoyl-sn-glycerol 3-phosphate (14-methyl-hexadecanoyl, anteiso-C17) | cytosol | 2.7.1.107 | SQA_RS16385 | -
isotetradecanoyl-glycerol-3-phosphate O-acyltransferase | Glycerol 3-phosphate + H+ + fa1coa,Iso-C14:0 CoA Isotetradecanoyl-CoA => 1-isotetradecanoyl-sn-glycerol 3-phosphate (12-methyl-tridecanoyl, iso-C14) + CoA | cytosol | 2.3.1.15 | SQA_RS04915 and SQA_RS12965 | -
isotetradecanoyl-1-acylglycerol-3-phosphate O-acyltransferase | 1-isotetradecanoyl-sn-glycerol 3-phosphate (12-methyl-tridecanoyl, iso-C14) + fa1coa,Iso-C14:0 CoA Isotetradecanoyl-CoA => CoA + H+ + 1,2-diisotetradecanoyl-sn-glycerol 3-phosphate (12-methyl-tridecanoyl, iso-C14) | cytosol | 2.3.1.51 | SQA_RS17535 | -
isotetradecanoyl-phosphatidate cytidylyltransferase | CTP + H+ + 1,2-diisotetradecanoyl-sn-glycerol 3-phosphate (12-methyl-tridecanoyl, iso-C14) => CDP-1,2-diisotetradecanoylglycerol (12-methyl-tridecanoyl, iso-C14) + Diphosphate | cytosol | 2.7.7.41 | SQA_RS16780 | -
isotetradecanoyl-CDPdiacylglycerolsn-glycerol-3-phosphate 3-phosphatidyltransferase | CDP-1,2-diisotetradecanoylglycerol (12-methyl-tridecanoyl, iso-C14) + Glycerol 3-phosphate => CMP + H+ + Phosphatidylglycerophosphate (12-methyltridecanoyl, iso-C14) | cytosol | 2.7.8.5 | SQA_RS05075 | -
isopentadecanoyl-glycerol-3-phosphate O-acyltransferase | Glycerol 3-phosphate + H+ + fa3coa,Iso-C15:0 CoA Isopentadecanoyl-CoA => 1-isopentadecanoyl-sn-glycerol 3-phosphate (13-methyl-tetradecanoyl, iso-C15) + CoA | cytosol | 2.3.1.15 | SQA_RS04915 and SQA_RS12965 | -
isopentadecanoyl-1-acylglycerol-3-phosphate O-acyltransferase | 1-isopentadecanoyl-sn-glycerol 3-phosphate (13-methyl-tetradecanoyl, iso-C15) + fa3coa,Iso-C15:0 CoA Isopentadecanoyl-CoA => CoA + H+ + 1,2-diisopentadecanoyl-sn-glycerol 3-phosphate (13-methyl-tetradecanoyl, iso-C15) | cytosol | 2.3.1.51 | SQA_RS17535 | -
isopentadecanoyl-phosphatidate cytidylyltransferase | CTP + H+ + 1,2-diisopentadecanoyl-sn-glycerol 3-phosphate (13-methyl-tetradecanoyl, iso-C15) => CDP-1,2-diisopentadecanoylglycerol (13-methyl-tetradecanoyl, iso-C15) + Diphosphate | cytosol | 2.7.7.41 | SQA_RS16780 | -
isopentadecanoyl-CDPdiacylglycerolsn-glycerol-3-phosphate 3-phosphatidyltransferase | CDP-1,2-diisopentadecanoylglycerol (13-methyl-tetradecanoyl, iso-C15) + Glycerol 3-phosphate => CMP + H+ + Phosphatidylglycerophosphate (13-methyltetradecanoyl, iso-C15) | cytosol | 2.7.8.5 | SQA_RS05075 | -
isohexadecanoyl-glycerol-3-phosphate O-acyltransferase | Glycerol 3-phosphate + H+ + fa6coa,Iso-C16:0 CoA Isohexadecanoyl-CoA => 1-isohexadecanoyl-sn-glycerol 3-phosphate (14-methyl-pentadecanoyl, iso-C16) + CoA | cytosol | 2.3.1.15 | SQA_RS04915 and SQA_RS12965 | -
isohexadecanoyl-1-acylglycerol-3-phosphate O-acyltransferase | 1-isohexadecanoyl-sn-glycerol 3-phosphate (14-methyl-pentadecanoyl, iso-C16) + fa6coa,Iso-C16:0 CoA Isohexadecanoyl-CoA => CoA + H+ + 1,2-diisohexadecanoyl-sn-glycerol 3-phosphate (14-methyl-pentadecanoyl, iso-C16) | cytosol | 2.3.1.51 | SQA_RS17535 | -
isohexadecanoyl-phosphatidate cytidylyltransferase | CTP + H+ + 1,2-diisohexadecanoyl-sn-glycerol 3-phosphate (14-methyl-pentadecanoyl, iso-C16) => CDP-1,2-diisohexadecanoylglycerol (14-methyl-pentadecanoyl, iso-C16) + Diphosphate | cytosol | 2.7.7.41 | SQA_RS16780 | -
isohexadecanoyl-CDPdiacylglycerolsn-glycerol-3-phosphate 3-phosphatidyltransferase | CDP-1,2-diisohexadecanoylglycerol (14-methyl-pentadecanoyl, iso-C16) + Glycerol 3-phosphate => CMP + H+ + Phosphatidylglycerophosphate (14-methylpentadecanoyl, iso-C16) | cytosol | 2.7.8.5 | SQA_RS05075 | -
isoheptadecanoyl-glycerol-3-phosphate O-acyltransferase | Glycerol 3-phosphate + fa11coa, Iso-C17:0 CoA Isoheptadecanoyl-CoA => 1-isoheptadecanoyl-sn-glycerol 3-phosphate (15-methyl-hexadecanoyl, iso-C17) + CoA | cytosol | 2.3.1.15 | SQA_RS12965 and SQA_RS04915 | -
isoheptadecanoyl-1-acylglycerol-3-phosphate O-acyltransferase | 1-isoheptadecanoyl-sn-glycerol 3-phosphate (15-methyl-hexadecanoyl, iso-C17) + fa11coa, Iso-C17:0 CoA Isoheptadecanoyl-CoA => CoA + 1,2-diisoheptadecanoyl-sn-glycerol 3-phosphate (15-methyl-hexadecanoyl, iso-C17) | cytosol | 2.3.1.51 | SQA_RS17535 | -
isoheptadecanoyl-phosphatidate cytidylyltransferase | CTP + H+ + 1,2-diisoheptadecanoyl-sn-glycerol 3-phosphate (15-methyl-hexadecanoyl, iso-C17) => CDP-1,2-diisoheptadecanoylglycerol (15-methyl-hexadecanoyl, iso-C17) + Diphosphate | cytosol | 2.7.7.41 | SQA_RS16780 | -
isoheptadecanoyl-CDPdiacylglycerolsn-glycerol-3-phosphate 3-phosphatidyltransferase | CDP-1,2-diisoheptadecanoylglycerol (15-methyl-hexadecanoyl, iso-C17) + Glycerol 3-phosphate => CMP + H+ + Phosphatidylglycerophosphate (15-methyl-hexadecanoyl, iso-C17) | cytosol | 2.7.8.5 | SQA_RS05075 | -
isoheptadecanoyl-Phosphatidylglycerophosphate phosphohydrolase | H2O + Phosphatidylglycerophosphate (15-methyl-hexadecanoyl, iso-C17) => Phosphatidylglycerol (15-methyl-hexadecanoyl, iso-C17) + phosphate | cytosol | 3.1.3.27 | - | -
isoheptadecanoyl-CDPdiacylglycerol-serine O-phosphatidyltransferase | CDP-1,2-diisoheptadecanoylglycerol (15-methyl-hexadecanoyl, iso-C17) + L-serine => CMP + H+ + Phosphatidylserine (15-methyl-hexadecanoyl, iso-C17) | cytosol | 2.7.8.8 | - | -
isoheptadecanoyl-phosphatidylserine decarboxylase | H+ + Phosphatidylserine (15-methyl-hexadecanoyl, iso-C17) => CO2 + Phosphatidylethanolamine (15-methyl-hexadecanoyl, iso-C17) | cytosol | 4.1.1.65 | - | -
isoheptadecanoyl-phosphatidic acid phosphatase | H2O + 1,2-diisoheptadecanoyl-sn-glycerol 3-phosphate (15-methyl-hexadecanoyl, iso-C17) => 1,2-Diisoheptadecanoyl-sn-glycerol + phosphate | cytosol | 3.1.3.4 | - | -
isoheptadecanoyl-Diacylglycerol kinase | 1,2-Diisoheptadecanoyl-sn-glycerol + ATP => ADP + H+ + 1,2-diisoheptadecanoyl-sn-glycerol 3-phosphate (15-methyl-hexadecanoyl, iso-C17) | cytosol | 2.7.1.107 | SQA_RS16385 | -
glycerol-3-phosphate cytidylyltransferase | CTP + Glycerol 3-phosphate + H+ => CDPglycerol + Diphosphate | cytosol | 2.7.7.39 | SQA_RS10720 | -
Glycerol-3-Phosphate Dehydrogenase (NAD) | Glycerol 3-phosphate + NAD+ <=> Dihydroxyacetone phosphate + H+ + NADH | cytosol | 1.1.1.94 | SQA_RS13465 | -
Alkaline Phosphatase | Dihydroxyacetone phosphate + H2O => glycerone + phosphate | cytosol | 3.1.3.1 | SQA_RS04250 | -
glycerol-3-phosphate dehydrogenase (NADP) | Glycerol 3-phosphate + NADP+ => Dihydroxyacetone phosphate + H+ + NADPH | cytosol | 1.1.1.94 | SQA_RS13465 | -
glycerol 3 phosphate oxidase | Glycerol 3-phosphate + O2 => Dihydroxyacetone phosphate + Hydrogen peroxide | cytosol | 1.1.3.21 | SQA_RS14310 | -
Phosphatidylserine syntase (n-C18:0) | CDP-1,2-dioctadecanoylglycerol + L-serine => CMP + H+ + phosphatidylserine (dioctadecanoyl, n-C18:0) | cytosol | 2.7.8.8 | - | -
Phosphatidylserine decarboxylase (n-C18:0) | H+ + phosphatidylserine (dioctadecanoyl, n-C18:0) => CO2 + phosphatidylethanolamine (dioctadecanoyl, n-C18:0) | cytosol | 4.1.1.65 | - | -
diacylglycerol kinase (n-C12:0) | 1,2-Diacyl-sn-glycerol (didodecanoyl, n-C12:0) + ATP => ADP + H+ + 1,2-didodecanoyl-sn-glycerol 3-phosphate | cytosol | 2.7.1.107 | SQA_RS16385 | -
diacylglycerol kinase (n-C14:0) | 1,2-Diacyl-sn-glycerol (ditetradecanoyl, n-C14:0) + ATP => ADP + H+ + 1,2-ditetradecanoyl-sn-glycerol 3-phosphate | cytosol | 2.7.1.107 | SQA_RS16385 | -
diacylglycerol kinase (n-C14:1) | 1,2-Diacyl-sn-glycerol (ditetradec-7-enoyl, n-C14:1) + ATP => ADP + H+ + 1,2-ditetradec-7-enoyl-sn-glycerol 3-phosphate | cytosol | 2.7.1.107 | SQA_RS16385 | -
diacylglycerol kinase (n-C16:0) | 1,2-Diacyl-sn-glycerol (dihexadecanoyl, n-C16:0) + ATP => ADP + H+ + 1,2-dihexadecanoyl-sn-glycerol 3-phosphate | cytosol | 2.7.1.107 | SQA_RS16385 | -
diacylglycerol kinase (n-C16:1) | 1,2-Diacyl-sn-glycerol (dihexadec-9-enoyl, n-C16:1) + ATP => ADP + H+ + 1,2-dihexadec-9-enoyl-sn-glycerol 3-phosphate | cytosol | 2.7.1.107 | SQA_RS16385 | -
diacylglycerol kinase (n-C18:1) | 1,2-Diacyl-sn-glycerol (dioctadec-11-enoyl, n-C18:1) + ATP => ADP + H+ + 1,2-dioctadec-11-enoyl-sn-glycerol 3-phosphate | cytosol | 2.7.1.107 | SQA_RS16385 | -
Glycerophosphodiester Phosphodiesterase (Glycerophosphocholine) | sn-Glycero-3-phosphocholine + H2O => Choline + Glycerol 3-phosphate + H+ | cytosol | 3.1.4.2, 3.1.4.46 | SQA_RS08720 or SQA_RS15465 or SQA_RS14200 | -
anteisopentadecanoyl-Diacylglycerol kinase | 1,2-Dianteisopentadecanoyl-sn-glycerol + ATP => ADP + H+ + 1,2-dianteisopentadecanoyl-sn-glycerol 3-phosphate (12-methyl-tetradecanoyl, anteiso-C15) | cytosol | 2.7.1.107 | SQA_RS16385 | -
isohexadecanoyl-Diacylglycerol kinase | 1,2-Diisohexadecanoyl-sn-glycerol + ATP => ADP + H+ + 1,2-diisohexadecanoyl-sn-glycerol 3-phosphate (14-methyl-pentadecanoyl, iso-C16) | cytosol | 2.7.1.107 | SQA_RS16385 | -
isopentadecanoyl-Diacylglycerol kinase | 1,2-Diisopentadecanoyl-sn-glycerol + ATP => ADP + H+ + 1,2-diisopentadecanoyl-sn-glycerol 3-phosphate (13-methyl-tetradecanoyl, iso-C15) | cytosol | 2.7.1.107 | SQA_RS16385 | -
isotetradecanoyl-Diacylglycerol kinase | 1,2-Diisotetradecanoyl-sn-glycerol + ATP => ADP + H+ + 1,2-diisotetradecanoyl-sn-glycerol 3-phosphate (12-methyl-tridecanoyl, iso-C14) | cytosol | 2.7.1.107 | SQA_RS16385 | -
Lysophospholipase L1 (2-acylglycerophosphoethanolamine, n-C12:0) | 1-Acyl-sn-glycero-3-phosphoethanolamine (n-C12:0) + H2O => laurate + sn-Glycero-3-phosphoethanolamine + H+ | cytosol | 3.1.1.5 | SQA_RS06390 | -
Glycerophosphodiester phosphodiesterase (Glycerophosphoethanolamine) | sn-Glycero-3-phosphoethanolamine + H2O => Ethanolamine + Glycerol 3-phosphate + H+ | cytosol | 3.1.4.46 | SQA_RS14200 or SQA_RS15465 or SQA_RS08720 | -
Lysophospholipase L1 (2-acylglycerophosphoethanolamine, n-C14:0) | 1-Acyl-sn-glycero-3-phosphoethanolamine (n-C14:0) + H2O => sn-Glycero-3-phosphoethanolamine + H+ + tetradecanoate (n-C14:0) | cytosol | 3.1.1.5 | SQA_RS06390 | -
Lysophospholipase L1 (2-acylglycerophosphoethanolamine, n-C14:1) | 1-Acyl-sn-glycero-3-phosphoethanolamine (n-C14:1) + H2O => sn-Glycero-3-phosphoethanolamine + H+ + tetradecenoate (n-C14:1) | cytosol | 3.1.1.5 | SQA_RS06390 | -
Lysophospholipase L1 (2-acylglycerophosphoethanolamine, n-C16:0) | 1-Acyl-sn-glycero-3-phosphoethanolamine (n-C16:0) + H2O => sn-Glycero-3-phosphoethanolamine + H+ + Hexadecanoate (n-C16:0) | cytosol | 3.1.1.5 | SQA_RS06390 | -
Lysophospholipase L1 (2-acylglycerophosphoethanolamine, n-C16:1) | 1-Acyl-sn-glycero-3-phosphoethanolamine (n-C16:1) + H2O => sn-Glycero-3-phosphoethanolamine + H+ + Hexadecenoate (n-C16:1) | cytosol | 3.1.1.5 | SQA_RS06390 | -
Lysophospholipase L1 (2-acylglycerophosphoethanolamine, n-C18:0) | 1-Acyl-sn-glycero-3-phosphoethanolamine (n-C18:0) + H2O => sn-Glycero-3-phosphoethanolamine + H+ + octadecanoate (n-C18:0) | cytosol | 3.1.1.5 | SQA_RS06390 | -
Lysophospholipase L1 (2-acylglycerophosphoethanolamine, n-C18:1) | 1-Acyl-sn-glycero-3-phosphoethanolamine (n-C18:1) + H2O => sn-Glycero-3-phosphoethanolamine + H+ + octadecenoate (n-C18:1) | cytosol | 3.1.1.5 | SQA_RS06390 | -
Lysophospholipase L1 (2-acylglycerophosphoglycerol, n-C12:0) | 1-Acyl-sn-glycero-3-phosphoglycerol (n-C12:0) + H2O => laurate + Glycerophosphoglycerol + H+ | cytosol | 3.1.1.5 | SQA_RS06390 | -
Glycerophosphodiester phosphodiesterase (Glycerophosphoglycerol) | Glycerophosphoglycerol + H2O => Glycerol 3-phosphate + Glycerol + H+ | cytosol | 3.1.4.46 | SQA_RS08720 or SQA_RS15465 or SQA_RS14200 | -
Lysophospholipase L1 (2-acylglycerophosphoglycerol, n-C14:0) | 1-Acyl-sn-glycero-3-phosphoglycerol (n-C14:0) + H2O => Glycerophosphoglycerol + H+ + tetradecanoate (n-C14:0) | cytosol | 3.1.1.5 | SQA_RS06390 | -
Lysophospholipase L1 (2-acylglycerophosphoglycerol, n-C14:1) | 1-Acyl-sn-glycero-3-phosphoglycerol (n-C14:1) + H2O => Glycerophosphoglycerol + H+ + tetradecenoate (n-C14:1) | cytosol | 3.1.1.5 | SQA_RS06390 | -
Lysophospholipase L1 (2-acylglycerophosphoglycerol, n-C16:0) | 1-Acyl-sn-glycero-3-phosphoglycerol (n-C16:0) + H2O => Glycerophosphoglycerol + H+ + Hexadecanoate (n-C16:0) | cytosol | 3.1.1.5 | SQA_RS06390 | -
Lysophospholipase L1 (2-acylglycerophosphoglycerol, n-C16:1) | 1-Acyl-sn-glycero-3-phosphoglycerol (n-C16:1) + H2O => Glycerophosphoglycerol + H+ + Hexadecenoate (n-C16:1) | cytosol | 3.1.1.5 | SQA_RS06390 | -
Lysophospholipase L1 (2-acylglycerophosphoglycerol, n-C18:0) | 1-Acyl-sn-glycero-3-phosphoglycerol (n-C18:0) + H2O => Glycerophosphoglycerol + H+ + octadecanoate (n-C18:0) | cytosol | 3.1.1.5 | SQA_RS06390 | -
Lysophospholipase L1 (2-acylglycerophosphoglycerol, n-C18:1) | 1-Acyl-sn-glycero-3-phosphoglycerol (n-C18:1) + H2O => Glycerophosphoglycerol + H+ + octadecenoate (n-C18:1) | cytosol | 3.1.1.5 | SQA_RS06390 | -
Lysophospholipase L2 (2-acylglycerophosphotidate, n-C12:0) | 2-dodecanoyl-sn-glycerol 3-phosphate + H2O => laurate + Glycerol 3-phosphate + 2 H+ | cytosol | 3.1.1.5 | SQA_RS06390 | -
Lysophospholipase L2 (2-acylglycerophosphotidate, n-C14:0) | 2-tetradecanoyl-sn-glycerol 3-phosphate + H2O => Glycerol 3-phosphate + 2 H+ + tetradecanoate (n-C14:0) | cytosol | 3.1.1.5 | SQA_RS06390 | -
Lysophospholipase L2 (2-acylglycerophosphotidate, n-C14:1) | 2-tetradec-7-enoyl-sn-glycerol 3-phosphate + H2O => Glycerol 3-phosphate + 2 H+ + tetradecenoate (n-C14:1) | cytosol | 3.1.1.5 | SQA_RS06390 | -
Lysophospholipase L2 (2-acylglycerophosphotidate, n-C16:0) | 2-hexadecanoyl-sn-glycerol 3-phosphate + H2O => Glycerol 3-phosphate + 2 H+ + Hexadecanoate (n-C16:0) | cytosol | 3.1.1.5 | SQA_RS06390 | -
Lysophospholipase L2 (2-acylglycerophosphotidate, n-C16:1) | 2-hexadec-9-enoyl-sn-glycerol 3-phosphate + H2O => Glycerol 3-phosphate + 2 H+ + Hexadecenoate (n-C16:1) | cytosol | 3.1.1.5 | SQA_RS06390 | -
Lysophospholipase L2 (2-acylglycerophosphotidate, n-C18:0) | 2-octadecanoyl-sn-glycerol 3-phosphate + H2O => Glycerol 3-phosphate + 2 H+ + octadecanoate (n-C18:0) | cytosol | 3.1.1.5 | SQA_RS06390 | -
Lysophospholipase L2 (2-acylglycerophosphotidate, n-C18:1) | 2-octadec-11-enoyl-sn-glycerol 3-phosphate + H2O => Glycerol 3-phosphate + 2 H+ + octadecenoate (n-C18:1) | cytosol | 3.1.1.5 | SQA_RS06390 | -
Lysophospholipase L2 (2-acylglycerophosphoethanolamine, n-C12:0) | 2-Acyl-sn-glycero-3-phosphoethanolamine (n-C12:0) + H2O => laurate + sn-Glycero-3-phosphoethanolamine + H+ | cytosol | 3.1.1.5 | SQA_RS06390 | -
Lysophospholipase L2 (2-acylglycerophosphoethanolamine, n-C14:0) | 2-Acyl-sn-glycero-3-phosphoethanolamine (n-C14:0) + H2O => sn-Glycero-3-phosphoethanolamine + H+ + tetradecanoate (n-C14:0) | cytosol | 3.1.1.5 | SQA_RS06390 | -
Lysophospholipase L2 (2-acylglycerophosphoethanolamine, n-C14:1) | 2-Acyl-sn-glycero-3-phosphoethanolamine (n-C14:1) + H2O => sn-Glycero-3-phosphoethanolamine + H+ + tetradecenoate (n-C14:1) | cytosol | 3.1.1.5 | SQA_RS06390 | -
Lysophospholipase L2 (2-acylglycerophosphoethanolamine, n-C16:0) | 2-Acyl-sn-glycero-3-phosphoethanolamine (n-C16:0) + H2O => sn-Glycero-3-phosphoethanolamine + H+ + Hexadecanoate (n-C16:0) | cytosol | 3.1.1.5 | SQA_RS06390 | -
Lysophospholipase L2 (2-acylglycerophosphoethanolamine, n-C16:1) | 2-Acyl-sn-glycero-3-phosphoethanolamine (n-C16:1) + H2O => sn-Glycero-3-phosphoethanolamine + H+ + Hexadecenoate (n-C16:1) | cytosol | 3.1.1.5 | SQA_RS06390 | -
Lysophospholipase L2 (2-acylglycerophosphoethanolamine, n-C18:0) | 2-Acyl-sn-glycero-3-phosphoethanolamine (n-C18:0) + H2O => sn-Glycero-3-phosphoethanolamine + H+ + octadecanoate (n-C18:0) | cytosol | 3.1.1.5 | SQA_RS06390 | -
Lysophospholipase L2 (2-acylglycerophosphoethanolamine, n-C18:1) | 2-Acyl-sn-glycero-3-phosphoethanolamine (n-C18:1) + H2O => sn-Glycero-3-phosphoethanolamine + H+ + octadecenoate (n-C18:1) | cytosol | 3.1.1.5 | SQA_RS06390 | -
Lysophospholipase L2 (2-acylglycerophosphoglycerol, n-C12:0) | 2-Acyl-sn-glycero-3-phosphoglycerol (n-C12:0) + H2O => laurate + Glycerophosphoglycerol + H+ | cytosol | 3.1.1.5 | SQA_RS06390 | -
Lysophospholipase L2 (2-acylglycerophosphoglycerol, n-C14:0) | 2-Acyl-sn-glycero-3-phosphoglycerol (n-C14:0) + H2O => Glycerophosphoglycerol + H+ + tetradecanoate (n-C14:0) | cytosol | 3.1.1.5 | SQA_RS06390 | -
Lysophospholipase L2 (2-acylglycerophosphoglycerol, n-C14:1) | 2-Acyl-sn-glycero-3-phosphoglycerol (n-C14:1) + H2O => Glycerophosphoglycerol + H+ + tetradecenoate (n-C14:1) | cytosol | 3.1.1.5 | SQA_RS06390 | -
Lysophospholipase L2 (2-acylglycerophosphoglycerol, n-C16:0) | 2-Acyl-sn-glycero-3-phosphoglycerol (n-C16:0) + H2O => Glycerophosphoglycerol + H+ + Hexadecanoate (n-C16:0) | cytosol | 3.1.1.5 | SQA_RS06390 | -
Lysophospholipase L2 (2-acylglycerophosphoglycerol, n-C16:1) | 2-Acyl-sn-glycero-3-phosphoglycerol (n-C16:1) + H2O => Glycerophosphoglycerol + H+ + Hexadecenoate (n-C16:1) | cytosol | 3.1.1.5 | SQA_RS06390 | -
Lysophospholipase L2 (2-acylglycerophosphoglycerol, n-C18:0) | 2-Acyl-sn-glycero-3-phosphoglycerol (n-C18:0) + H2O => Glycerophosphoglycerol + H+ + octadecanoate (n-C18:0) | cytosol | 3.1.1.5 | SQA_RS06390 | -
Lysophospholipase L2 (2-acylglycerophosphoglycerol, n-C18:1) | 2-Acyl-sn-glycero-3-phosphoglycerol (n-C18:1) + H2O => Glycerophosphoglycerol + H+ + octadecenoate (n-C18:1) | cytosol | 3.1.1.5 | SQA_RS06390 | -

Genes: SQA_RS18430, SQA_RS17535, SQA_RS04250, SQA_RS12810, SQA_RS08015, SQA_RS16385, SQA_RS16780, SQA_RS04915, SQA_RS12965, SQA_RS10720, SQA_RS13465, SQA_RS14310, SQA_RS05050, SQA_RS09250, SQA_RS11615, SQA_RS14315, SQA_RS08720, SQA_RS15465, SQA_RS14200, SQA_RS06390, SQA_RS05075